Dermacoccus_nishinomiyaensis (opencobra/cobratoolbox): Purine catabolism
Organism: Dermacoccus nishinomiyaensis
11 reactions and 8 genes.

1. 5aizc decarboxylase
   H+ + 5-amino-1-(5-phospho-D-ribosyl)imidazole-4-carboxylate => CO2 + 5-amino-1-(5-phospho-D-ribosyl)imidazole  (cytosol)
   Genes: (g.244937.CDS.2706 and g.244937.CDS.2620) or g.244937.CDS.2620 or g.244937.CDS.2706

2. Adenosine deaminase, EC 3.5.4.4
   H2O + H+ + Adenosine => Ammonium + Inosine  (cytosol)
   Genes: g.244937.CDS.2734 or g.244937.CDS.671

3. purine-nucleoside phosphorylase (Inosine), EC 2.4.2.1, 2.4.2.15
   phosphate + Inosine <=> Hypoxanthine + alpha-D-Ribose 1-phosphate  (cytosol)
   Genes: g.244937.CDS.2116

4. purine-nucleoside phosphorylase (Deoxyinosine), EC 2.4.2.1, 2.4.2.4
   phosphate + Deoxyinosine <=> 2-Deoxy-D-ribose 1-phosphate + Hypoxanthine  (cytosol)
   Genes: g.244937.CDS.2116

5. purine-nucleoside phosphorylase (Deoxyadenosine), EC 2.4.2.1
   phosphate + 2-deoxyadenosine <=> Adenine + 2-Deoxy-D-ribose 1-phosphate  (cytosol)
   Genes: g.244937.CDS.2116

6. purine-nucleoside phosphorylase (Deoxyguanosine), EC 2.4.2.1, 2.4.2.4
   phosphate + Deoxyguanosine <=> 2-Deoxy-D-ribose 1-phosphate + Guanine  (cytosol)
   Genes: g.244937.CDS.2116

7. guanine deaminase, EC 3.5.4.3
   H2O + H+ + Guanine => Ammonium + Xanthine  (cytosol)
   Genes: g.244937.CDS.2734 or g.244937.CDS.671

8. Xanthine phosphoribosyltransferase, reversible
   Diphosphate + Xanthosine 5'-phosphate <=> 5-Phospho-alpha-D-ribose 1-diphosphate + Xanthine  (cytosol)
   Genes: g.244937.CDS.2705

9. purine-nucleoside phosphorylase (Guanosine), EC 2.4.2.1, 2.4.2.15
   phosphate + Guanosine <=> Guanine + alpha-D-Ribose 1-phosphate  (cytosol)
   Genes: g.244937.CDS.2116

10. adenosine hydrolase, EC 3.2.2.1, 3.2.2.7, 3.2.2.8
   H2O + Adenosine => Adenine + D-ribose  (cytosol)
   Genes: g.244937.CDS.2668

11. 5'-nucleotidase (IMP), EC 3.1.3.5, 3.1.3.99
   H2O + IMP => phosphate + Inosine  (cytosol)
   Genes: g.244937.CDS.81